iOSDD (erolkavvas/iEK1011_materials): Glyoxylate Metabolism
Organism: Mycobacterium tuberculosis H37Rv
9 reactions and 6 genes.

- Isocitrate => Succinate + Glyoxylate in the cytosol. Isocitrate lyase (EC 4.1.3.1), encoded by (aceAa [Rv1915] and aceAb [Rv1916]) or icl1 [Rv0467].
- H2O + NAD+ + Glyoxylate => 2 H+ + NADH + Oxalate in the cytosol. Glyoxylate oxidase, no gene assigned.
- ATP C10H12N5O13P3 + CoA + Oxalate <=> AMP C10H12N5O7P + Diphosphate + Oxalyl-CoA in the cytosol. OXACOAL (EC 6.2.1.8), no gene assigned.
- H+ + Oxalyl-CoA => CO2 + Formyl-CoA(4-) in the cytosol. Oxalyl-CoA decarboxylase (EC 4.1.1.8), encoded by oxcA [Rv0118c].
- H2O + 2-Phosphoglycolate => Phosphate + Glycolate C2H3O3 in the cytosol. Phosphoglycolate phosphatase (EC 3.1.3.18), encoded by Rv2233.
- O2 + Glycolate C2H3O3 => Hydrogen peroxide + Glyoxylate in the cytosol. Glycolate oxidase (EC 1.1.3.15), encoded by Rv1257c.
- Ubiquinone-8 + Glycolate C2H3O3 => Ubiquinol-8 + Glyoxylate in the cytosol. Glycolate oxidase, encoded by Rv1257c.
- Menaquinone 8 + Glycolate C2H3O3 => Menaquinol 8 + Glyoxylate in the cytosol. Glycolate oxidase, encoded by Rv1257c.
- 2-Demethylmenaquinone 8 + Glycolate C2H3O3 => 2-Demethylmenaquinol 8 + Glyoxylate in the cytosol. Glycolate oxidase, encoded by Rv1257c.